Organism: Rattus norvegicus
Category: Metabolic

## Summary
A triglyceride (TG, triacylglycerol, TAG, or triacylglyceride) is an ester derived from glycerol and three fatty acids. Triglycerides are the main constituents of body fat in humans and other animals, as well as vegetable fat. They are also present in the blood to enable the bidirectional transference of adipose fat and blood glucose from the liver, and are a major component of human skin oils (Wikipedia). De novo biosynthesis of triglycerides is also known as the phosphatidic acid pathway, and it is mainly associated with the liver and adipose tissue. All membrane-localized enzymes are coloured dark green in the image. First, dihydroxyacetone phosphate (or glycerone phosphate) from glycolysis is used by the cytosolic enzyme glycerol-3-phosphate dehydrogenase [NAD(+)] to synthesize sn-glycerol 3-phosphate. Second, the mitochondrial outer membrane enzyme glycerol-3-phosphate acyltransferase esterifies an acyl-group to the sn-1 position of sn-glycerol 3-phosphate to form 1-acyl-sn-glycerol 3-phosphate (lysophosphatidic acid or LPA). The next three steps are localized to the endoplasmic reticulum membrane. The enzyme 1-acyl-sn-glycerol-3-phosphate acyltransferase converts LPA into phosphatidic acid (1,2-diacyl-sn-glycerol 3-phosphate) by esterifying an acyl-group to the sn-2 position of the glycerol backbone. Next, magnesium-dependent phosphatidate phosphatase catalyzes the conversion of phosphatidic acid into diacylglycerol. Last, the enzyme diacylglycerol O-acyltransferase synthesizes triacylglycerol from diacylglycerol and a fatty acyl-CoA.

## Proteins
Glycerol-3-phosphate dehydrogenase [NAD(+)] (Gpd1l, D3ZAP9); Glycerol-3-phosphate acyltransferase 2, mitochondrial (Gpat2, D3ZI76); 1-acylglycerol-3-phosphate O-acyltransferase 1; Lipin 2; Diacylglycerol O-acyltransferase 1 (Dgat1, Q9ERM3)

## Metabolites
Coenzyme A; DG(i-24:0/13:0/0:0); Dihydroxyacetone phosphate; Glycerol 3-phosphate; Hydrogen Ion; Isoheptadecanoyl-CoA; Isotetracosanoyl-CoA; LPA(i-24:0/0:0); NAD; NADH; PA(i-24:0/13:0); Phosphate; TG(i-24:0/13:0/i-17:0); Tridecanoyl-CoA; Water

## Steps
1. NADH + Dihydroxyacetone phosphate + Hydrogen Ion => NAD + Glycerol 3-phosphate; catalyst: Glycerol-3-phosphate dehydrogenase [NAD(+)], cytoplasmic (Gpd1l)
2. Isotetracosanoyl-CoA + Glycerol 3-phosphate => Coenzyme A + LPA(i-24:0/0:0); catalyst: Glycerol-3-phosphate acyltransferase 2, mitochondrial (Gpat2)
3. Transport: LPA(i-24:0/0:0) [Mitochondrial Outer Membrane] => LPA(i-24:0/0:0) [Endoplasmic Reticulum Membrane]
4. Tridecanoyl-CoA + LPA(i-24:0/0:0) => Coenzyme A + PA(i-24:0/13:0); catalyst: 1-acylglycerol-3-phosphate O-acyltransferase 1
5. Water + PA(i-24:0/13:0) => Phosphate + DG(i-24:0/13:0/0:0); catalyst: Lipin 2
6. Isoheptadecanoyl-CoA + DG(i-24:0/13:0/0:0) => TG(i-24:0/13:0/i-17:0) + Coenzyme A; catalyst: Diacylglycerol O-acyltransferase (Dgat1)

## Linked pathways
Glycolysis via Dihydroxyacetone phosphate

Pathway: De Novo Triacylglycerol Biosynthesis TG(i-24:0/13:0/i-17:0) (SMP0108022, PW109063)